Cell wall biosynthesis in Streptococcus pneumoniae GA19690
Subsystem of AGORA2 Streptococcus pneumoniae GA19690, a genome-scale metabolic model of Streptococcus pneumoniae GA19690, version 2.01. It holds 51 reactions and 20 genes.

1. CDP-glycerol polyglycerophosphate glycerophosphotransferase (CDPGLYCGPT)
   N-Acetyl-beta-D-mannosaminyl-1,4-N-acetyl-D- glucosaminyldiphosphoundecaprenol + 45 CDPglycerol <=> 45 CMP + 45 H+ + Prenol-45n teichoic acid  (cytosol)

2. D-alanine-polyphosphoribitol ligase (ALAPGPL)
   45 D-alanine + 45 ATP + Prenol-45n teichoic acid => 45 AMP + 45 H2O + 45 Diphosphate + Prenol-45n teichoic acid-alanine substituted  (cytosol)
   Genes: SPAR59_RS07080 and SPAR59_RS07095 and SPAR59_RS07085 and SPAR59_RS07090

3. Teichoic acid D-alanine substituted export (TECAAE)
   Peptidoglycan polymer (n-1 subunits) + Prenol-45n teichoic acid-alanine substituted <=> glycerol teichoic acid (n=45), linked, D-ala substituted + Undecaprenyl phosphate  (cytosol)

4. UDP-N-acetylglucosamine:undecaprenylphosphate N-acetylglucosamine -1-phosphate transferase (ACGAMT), EC 2.7.8.33
   UDP-N-acetyl-alpha-D-glucosamine(2-) + Undecaprenyl phosphate => UMP + Undecaprenyl diphospho N-acetyl-glucosamine  (cytosol)

5. Minor teichoic acid synthesis (n=30) (TECA4S)
   H2O + 30 UDP-N-acetyl-D-galactosamine(2-) + 30 UDPglucose <=> minor teichoic acid (acetylgalactosamine glucose phosphate, n=30) + 30 UDP + 30 UMP  (cytosol)

6. phospho-N-acetylmuramoyl-pentapeptide-transferase (gamma-glutamate) (PAPPT2), EC 2.7.8.13
   UDP-N-acetylmuramoyl-L-alanyl-gamma-D-glutamyl-L-lysyl-D-alanyl-D-alanine + Undecaprenyl phosphate => Undecaprenyl-diphospho-N-acetylmuramoyl-L-alanyl-gamma-D-glutamyl-L-lysyl-D-alanyl-D-alanine + UMP  (cytosol)
   Genes: SPAR59_RS04635

7. UDP-N-acetylglucosamine-N-acetylmuramyl-(pentapeptide)pyrophosphoryl-undecaprenol N-acetylglucosamine transferase (UAGPT2), EC 2.4.1.227
   Undecaprenyl-diphospho-N-acetylmuramoyl-L-alanyl-gamma-D-glutamyl-L-lysyl-D-alanyl-D-alanine + UDP-N-acetyl-alpha-D-glucosamine(2-) => H+ + Undecaprenyl-diphospho-N-acetylmuramoyl-(N-acetylglucosamine)-L-alanyl-gamma-D-glutamyl-L-lysyl-D-alanyl-D-alanine + UDP  (cytosol)
   Genes: SPAR59_RS06025

8. glutamine synthetase (uaaGgla) (GLNSP2), EC 6.3.1.2
   ATP + Ammonium + Undecaprenyl-diphospho-N-acetylmuramoyl-(N-acetylglucosamine)-L-alanyl-gamma-D-glutamyl-L-lysyl-D-alanyl-D-alanine => ADP + H+ + phosphate + Undecaprenyl-diphospho-N-acetylmuramoyl-(N-acetylglucosamine)-L-alanyl-D-isoglutaminyl-L-lysyl-D-alanyl-D-alanine  (cytosol)
   Genes: SPAR59_RS05240

9. phospho-N-acetylmuramoyl-pentapeptide-transferase (meso-2,6-diaminopimelate) (PAPPT3), EC 2.7.8.13
   Undecaprenyl phosphate + UDP-N-acetylmuramoyl-L-alanyl-D-glutamyl-meso-2,6-diaminopimeloyl-D-alanyl-D-alanine => Undecaprenyl-diphospho-N-acetylmuramoyl-L-alanyl-D-glutamyl-meso-2,6-diaminopimeloyl-D-alanyl-D-alanine + UMP  (cytosol)
   Genes: SPAR59_RS04635

10. UDP-N-acetylglucosamine-N-acetylmuramyl-(pentapeptide)pyrophosphoryl-undecaprenol N-acetylglucosamine transferase (UAGPT3), EC 2.4.1.227
   UDP-N-acetyl-alpha-D-glucosamine(2-) + Undecaprenyl-diphospho-N-acetylmuramoyl-L-alanyl-D-glutamyl-meso-2,6-diaminopimeloyl-D-alanyl-D-alanine => H+ + Undecaprenyl-diphospho-N-acetylmuramoyl-(N-acetylglucosamine)-L-ala-D-glu-meso-2,6-diaminopimeloyl-D-ala-D-ala + UDP  (cytosol)
   Genes: SPAR59_RS06025

11. glutamine synthetase (uaagmda) (GLNSP3), EC 6.3.1.2
   ATP + Ammonium + Undecaprenyl-diphospho-N-acetylmuramoyl-(N-acetylglucosamine)-L-ala-D-glu-meso-2,6-diaminopimeloyl-D-ala-D-ala => ADP + H+ + phosphate + Undecaprenyl-diphospho-N-acetylmuramoyl-(N-acetylglucosamine)-L-alanyl-D-glutaminyl-meso-2,6-diaminopimeloyl-D-alanyl-D-alanine  (cytosol)
   Genes: SPAR59_RS05240

12. Peptidoglycan subunit synthesis (PEPGLY)
   Peptidoglycan polymer (n-1 subunits) + H+ + Undecaprenyl-diphospho-N-acetylmuramoyl-(N-acetylglucosamine)-L-ala-D-glu-meso-2,6-diaminopimeloyl-D-ala-D-ala => Peptidoglycan polymer (n subunits) + CO2 + Undecaprenyl diphosphate  (cytosol)
   Genes: SPAR59_RS06725 or SPAR59_RS12845 or SPAR59_RS04720

13. undecaprenyl-diphosphatase (UDCPDP), EC 3.6.1.27
   H2O + Undecaprenyl diphosphate => H+ + phosphate + Undecaprenyl phosphate  (cytosol)
   Genes: SPAR59_RS05105

14. Teichoic acid glucose substituted export (TECAGE)
   Peptidoglycan polymer (n-1 subunits) + Prenol-45n teichoic acid-glucose substituted <=> glycerol teichoic acid (n=45), linked, glucose substituted + Undecaprenyl phosphate  (cytosol)

15. Teichoic acid unsubstituted export (TECAUE)
   Peptidoglycan polymer (n-1 subunits) + Prenol-45n teichoic acid <=> glycerol teichoic acid (n=45), linked, unsubstituted + Undecaprenyl phosphate  (cytosol)

16. Polyglycerol-phosphate alpha-glucosyltransferase (PGPGT)
   Prenol-45n teichoic acid + 45 UDPglucose <=> 45 H+ + Prenol-45n teichoic acid-glucose substituted + 45 UDP  (cytosol)

17. glucosamine-1-phosphate N-acetyltransferase (G1PACT), EC 2.3.1.157
   Acetyl-CoA + D-Glucosamine 1-phosphate => N-Acetyl-D-glucosamine 1-phosphate + CoA + H+  (cytosol)
   Genes: 760800.3.1041_5_4.peg

18. glutamine synthetase (uaaAgld) (GLNSP1), EC 6.3.1.2
   ATP + Ammonium + Undecaprenyl-diphospho-N-acetylmuramoyl-(N-acetylglucosamine)-L-alanyl-D-glutamyl-L-lysyl-D-alanyl-D-alanine => ADP + H+ + phosphate + Undecaprenyl-diphospho-N-acetylmuramoyl-(N-acetylglucosamine)-L-alanyl-D-glutaminyl-L-lysyl-D-alanyl-D-alanine  (cytosol)
   Genes: SPAR59_RS05240

19. Hexadecanoyl(palmitoyl)-glycerol-3-phosphate O-acyltransferase (HDG3PACT)
   Glycerol 3-phosphate + fa6coa,Iso-C16:0 CoA Isohexadecanoyl-CoA <=> 1-hexadecanoyl-sn-glycerol 3-phosphate + CoA  (cytosol)
   Genes: SPAR59_RS07430 and SPAR59_RS03255

20. isoheptadecanoyl-UDP-glucosyltransferase (monoglucosyl) (IHDUDPMG)
   1,2-Diisoheptadecanoyl-sn-glycerol + UDPglucose <=> H+ + Monoglucosyl-1,2 diisoheptadecanoylglycerol + UDP  (cytosol)

21. isoheptadecanoyl-UDP-glucosyltransferase (diglucosyl) (IHDUDPG)
   Monoglucosyl-1,2 diisoheptadecanoylglycerol + UDPglucose <=> Diglucosyl-1,2 diisoheptadecanoylglycerol + H+ + UDP  (cytosol)

22. isoheptadecanoyl-lipoteichoic acid synthesis (n=24), linked, unsubstituted (TECA1SI17), EC 2.7.8.12
   24 CDPglycerol + Diglucosyl-1,2 diisoheptadecanoylglycerol <=> 24 CMP + 24 H+ + Isoheptadecanoyllipoteichoic acid (n=24), linked, unsubstituted  (cytosol)

23. Isoheptadecanoyl-lipoteichoic acid synthesis n=24 linked glucose substituted (TECA2SI17)
   Isoheptadecanoyllipoteichoic acid (n=24), linked, unsubstituted + 24 UDPglucose <=> 24 H+ + Isoheptadecanoyllipoteichoic acid (n=24), linked, glucose substituted + 24 UDP  (cytosol)

24. Isoheptadecanoyl-lipoteichoic acid synthesis n=24 unlinked D-alanine substituted (TECA3SI17)
   24 D-alanine + 24 ATP + Isoheptadecanoyllipoteichoic acid (n=24), linked, unsubstituted => 24 AMP + 24 H2O + Isoheptadecanoyllipoteichoic acid (n=24), linked, D-alanine substituted + 24 Diphosphate  (cytosol)
   Genes: SPAR59_RS07080

25. isoheptadecanoyl-lipoteichoic acid synthesis (n=24), linked, N-acetylglucosamine substituted (TECA5SI17), EC 2.7.8.-
   Isoheptadecanoyllipoteichoic acid (n=24), linked, unsubstituted + 24 UDP-N-acetyl-alpha-D-glucosamine(2-) <=> 24 H+ + Isoheptadecanoyllipoteichoic acid (n=24), linked, N-acetyl-D-glucosamine + 24 UDP  (cytosol)

26. phosphoglucosamine mutase (PGAMT), EC 5.4.2.10
   D-Glucosamine 1-phosphate <=> D-Glucosamine 6-phosphate  (cytosol)
   Genes: 760800.3.1570_3.peg

27. Stearoyl-glycerol-3-phosphate O-acyltransferase (SGAT)
   Glycerol 3-phosphate + Stearoyl-CoA (n-C18:0CoA) => 1-octadecanoyl-sn-glycerol 3-phosphate + CoA  (cytosol)
   Genes: SPAR59_RS07430 and SPAR59_RS03255

28. Stearoyl-UDP-glucosyltransferase monoglucosyl (SUDPMGT)
   1,2-Diacyl-sn-glycerol (dioctadecanoyl, n-C18:0) + UDPglucose => H+ + Monoglucosyl-1,2 distearoylglycerol + UDP  (cytosol)

29. Stearoyl-UDP-glucosyltransferase diglucosyl (SUDPDGT)
   Monoglucosyl-1,2 distearoylglycerol + UDPglucose => Diglucosyl-1,2 distearoylglycerol + H+ + UDP  (cytosol)

30. stearoyl-lipoteichoic acid synthesis (n=24), linked, unsubstituted (TECA1S180), EC 2.7.8.12
   24 CDPglycerol + Diglucosyl-1,2 distearoylglycerol <=> 24 CMP + 24 H+ + Stearoyllipoteichoic acid (n=24), linked, unsubstituted  (cytosol)

31. Stearoyl-lipoteichoic acsd synthesis n=24 linked glucose substituted (TECA2S180)
   Stearoyllipoteichoic acid (n=24), linked, unsubstituted + 24 UDPglucose <=> 24 H+ + Stearoyllipoteichoic acid (n=24), linked, glucose substituted + 24 UDP  (cytosol)

32. Stearoyl-lipoteichoic acid synthesis n=24 unlinked D-alanine substituted (TECA3S180)
   24 D-alanine + 24 ATP + Stearoyllipoteichoic acid (n=24), linked, unsubstituted => 24 AMP + 24 H2O + 24 Diphosphate + Stearoyllipoteichoic acid (n=24), linked, D-alanine substituted  (cytosol)
   Genes: SPAR59_RS07080

33. stearoyl-lipoteichoic acid synthesis (n=24), linked, N-acetylglucosamine substituted (TECA5S180), EC 2.7.8.-
   Stearoyllipoteichoic acid (n=24), linked, unsubstituted + 24 UDP-N-acetyl-alpha-D-glucosamine(2-) <=> 24 H+ + Stearoyllipoteichoic acid (n=24), linked, N-acetyl-D-glucosamine + 24 UDP  (cytosol)

34. Tetradecanoyl-CoA(myristoyl)-glycerol-3-phosphate O-acyltransferase (TDG3PACT)
   Glycerol 3-phosphate + Tetradecanoyl-CoA (n-C14:0CoA) <=> 1-tetradecanoyl-sn-glycerol 3-phosphate + CoA  (cytosol)
   Genes: SPAR59_RS03255 and SPAR59_RS07430

35. anteisoheptadecanoyl-lipoteichoic acid synthesis (n=24), linked, unsubstituted (TECA1SAI17), EC 2.7.8.12
   24 CDPglycerol + Diglucosyl-1,2 dianteisoheptadecanoylglycerol <=> Anteisoheptadecanoyllipoteichoic acid (n=24), linked, unsubstituted + 24 CMP + 24 H+  (cytosol)

36. Anteisoheptadecanoyl-lipoteichoic acid synthesis n=24 linked glucose substituted (TECA2SAI17)
   Anteisoheptadecanoyllipoteichoic acid (n=24), linked, unsubstituted + 24 UDPglucose <=> Anteisoheptadecanoyllipoteichoic acid (n=24), linked, glucose substituted + 24 H+ + 24 UDP  (cytosol)

37. Anteisoheptadecanoyl-lipoteichoic acid synthesis n=24 unlinked D-alanine substituted (TECA3SAI17)
   Anteisoheptadecanoyllipoteichoic acid (n=24), linked, unsubstituted + 24 D-alanine + 24 ATP => Anteisoheptadecanoyllipoteichoic acid (n=24), linked, D-alanine substituted + 24 AMP + 24 H2O + 24 Diphosphate  (cytosol)
   Genes: SPAR59_RS07080

38. anteisoheptadecanoyl-lipoteichoic acid synthesis (n=24), linked, N-acetylglucosamine substituted (TECA5SAI17), EC 2.7.8.-
   Anteisoheptadecanoyllipoteichoic acid (n=24), linked, unsubstituted + 24 UDP-N-acetyl-alpha-D-glucosamine(2-) <=> Anteisoheptadecanoyllipoteichoic acid (n=24), linked, N-acetyl-D-glucosamine + 24 H+ + 24 UDP  (cytosol)

39. Myristoyl-lipoteichoic acid synthesis n=24 unlinked D-alanine substituted (TECA3S140)
   24 D-alanine + 24 ATP + Myristoyllipoteichoic acid (n=24), linked, unsubstituted => 24 AMP + 24 H2O + Myristoyllipoteichoic acid (n=24), linked, D-alanine substituted + 24 Diphosphate  (cytosol)
   Genes: SPAR59_RS07080

40. Palmitoyl-lipoteichoic acid synthesis n=24 unlinked D-alanine substituted (TECA3S160)
   24 D-alanine + 24 ATP + Palmitoyllipoteichoic acid (n=24), linked, unsubstituted => 24 AMP + 24 H2O + Palmitoyllipoteichoic acid (n=24), linked, D-alanine substituted + 24 Diphosphate  (cytosol)
   Genes: SPAR59_RS07080

41. Anteisopentadecanoyl-lipoteichoic acid synthesis n=24 unlinked D-alanine substituted (TECA3SAI15)
   Anteisopentadecanoyllipoteichoic acid (n=24), linked, unsubstituted + 24 D-alanine + 24 ATP => Anteisopentadecanoyllipoteichoic acid (n=24), linked, D-alanine substituted + 24 AMP + 24 H2O + 24 Diphosphate  (cytosol)
   Genes: SPAR59_RS07080

42. Isotetradecanoyl-lipoteichoic acid synthesis n=24 unlinked D-alanine substituted (TECA3SI14)
   24 D-alanine + 24 ATP + Isotetradecanoyllipoteichoic acid (n=24), linked, unsubstituted => 24 AMP + 24 H2O + Isotetradecanoyllipoteichoic acid (n=24), linked, D-alanine substituted + 24 Diphosphate  (cytosol)
   Genes: SPAR59_RS07080

43. Isopentadecanoyl-lipoteichoic acid synthesis n=24 unlinked D-alanine substituted (TECA3SI15)
   24 D-alanine + 24 ATP + Isopentadecanoyllipoteichoic acid (n=24), linked, unsubstituted => 24 AMP + 24 H2O + Isopentadecanoyllipoteichoic acid (n=24), linked, D-alanine substituted + 24 Diphosphate  (cytosol)
   Genes: SPAR59_RS07080

44. Isohexadecanoyl-lipoteichoic acid synthesis n=24 unlinked D-alanine substituted (TECA3SI16)
   24 D-alanine + 24 ATP + Isohexadecanoyllipoteichoic acid (n=24), linked, unsubstituted => 24 AMP + 24 H2O + Isohexadecanoyllipoteichoic acid (n=24), linked, D-alanine substituted + 24 Diphosphate  (cytosol)
   Genes: SPAR59_RS07080

45. UDP-N-acetylenolpyruvoylglucosamine reductase (UAPGR), EC 1.1.1.158
   H+ + NADPH + UDP-N-acetyl-3-O-(1-carboxyvinyl)-D-glucosamine => NADP+ + UDP-N-acetylmuramate  (cytosol)
   Genes: SPAR59_RS09830

46. UDP-N-acetylmuramoyl-L-alanine synthetase (UAMAS), EC 6.3.2.8
   L-alanine + ATP + UDP-N-acetylmuramate => ADP + H+ + phosphate + UDP-N-acetylmuramoyl-L-alanine  (cytosol)
   Genes: SPAR59_RS10405

47. UDP-N-acetylmuramoyl-L-alanyl-D-glutamate synthetase (UAMAGS), EC 6.3.2.9
   ATP + D-Glutamate + UDP-N-acetylmuramoyl-L-alanine => ADP + H+ + phosphate + UDP-N-acetylmuramoyl-L-alanyl-D-glutamate  (cytosol)
   Genes: SPAR59_RS06020

48. UDP-N-acetylmuramoyl-L-alanyl-D-glutamyl-meso-2,6-diaminopimelate synthetase (UAAGDS), EC 6.3.2.13
   meso-2,6-Diaminoheptanedioate + ATP + UDP-N-acetylmuramoyl-L-alanyl-D-glutamate => ADP + H+ + phosphate + UDP-N-acetylmuramoyl-L-alanyl-D-gamma-glutamyl-meso-2,6-diaminopimelate  (cytosol)

49. UDP-N-acetylmuramoyl-L-alanyl-D-glutamyl-meso-2,6-diaminopimeloyl-D-alanyl-D-alanine synthetase (UGMDDS), EC 6.3.2.15
   D-Alanyl-D-alanine + ATP + UDP-N-acetylmuramoyl-L-alanyl-D-gamma-glutamyl-meso-2,6-diaminopimelate => ADP + H+ + phosphate + UDP-N-acetylmuramoyl-L-alanyl-D-glutamyl-meso-2,6-diaminopimeloyl-D-alanyl-D-alanine  (cytosol)

50. Undecaprenyl diphosphate synthase (UDCPDPS), EC 2.5.1.31
   Farnesyl diphosphate + 8 Isopentenyl diphosphate => 8 Diphosphate + Undecaprenyl diphosphate  (cytosol)
   Genes: SPAR59_RS04310

51. URFGTT, EC 2.1.1.-
   2-Octaprenyl-6-methoxy-1,4-benzoquinone + S-Adenosyl-L-methionine => 2-Octaprenyl-3-methyl-6-methoxy-1,4-benzoquinone + S-Adenosyl-L-homocysteine + H+  (cytosol)
   Genes: 760800.3.1589_13.peg